# Quorum sensing - Bifidobacterium adolescentis JCM 19861
KEGG pathway bfj02024
Organism: Bifidobacterium adolescentis JCM 19861 (Prokaryotes > Bacteria > Actinomycetota > Bifidobacterium)
The steps and any description are KEGG's general ones. This genome's genes are matched to them by orthology.
Class: Cellular Processes > Cellular community - prokaryotes

Quorum sensing (QS) is a regulatory system that allows bacteria to share information about cell density and adjust gene expression accordingly. All QS bacteria produce and release chemical signal molecules called autoinducers (AIs) that increase in concentration as a function of cell density. The most commonly studied AIs belong to one of the following three categories: acylated homoserine lactones, also referred to as AI-1, used by Gram-negative bacteria; peptide signals, used by Gram-positive bacteria; and AI-2, used by both Gram-negative and Gram-positive bacteria. QS can be divided into at least 4 steps: production of AIs by the bacterial cell; release of AIs, either actively or passively, into the surrounding environment; recognition of AIs by specific receptors; and leading to changes in gene regulation once they exceed a threshold concentration. The processes controlled by QS include virulence, competence, conjugation, antibiotic production, motility, sporulation, and biofilm formation.

[Interactions and regulation (reference wiring, genes placed by orthology)]
B19861_04730 [luxS] is linked to R-THMF (relation type not given).

[Genes]
B19861_04730: S-ribosylhomocysteine lyase [K07173; EC 4.4.1.21]
trpE (B19861_08700): anthranilate synthase component I [K01657; EC 4.1.3.27]
B19861_02710: 3-deoxy-7-phosphoheptulonate synthase [K01626; EC 2.5.1.54]
B19861_02720: 3-deoxy-7-phosphoheptulonate synthase [K01626; EC 2.5.1.54]
B19861_15360: glutamate decarboxylase [K01580; EC 4.1.1.15]
B19861_15370: APC family permease [K20265]
B19861_01800: ABC transporter substrate-binding protein [K02055]
B19861_01820: ABC transporter permease subunit [K02053]
B19861_01810: ABC transporter permease subunit [K02054]
B19861_01830: ABC transporter ATP-binding protein [K02052]
B19861_00600: ABC transporter substrate-binding protein [K01999]
B19861_04260: ABC transporter substrate-binding protein [K01999]
B19861_00560: hypothetical protein [K01997]
B19861_04270: branched-chain amino acid ABC transporter permease [K01997]
B19861_00570: branched-chain amino acid ABC transporter permease [K01998]
B19861_04280: branched-chain amino acid ABC transporter permease [K01998]
B19861_00580: hypothetical protein [K01995]
B19861_04290: ABC transporter ATP-binding protein [K01995]
B19861_00590: ABC transporter ATP-binding protein [K01996]
B19861_04300: ABC transporter ATP-binding protein [K01996]
B19861_15540: tandem-95 repeat protein [K20276]
B19861_08020: AMP-dependent synthetase/ligase [K01897; EC 6.2.1.3]
B19861_08550: AMP-dependent synthetase/ligase [K01897; EC 6.2.1.3]
B19861_08600: AMP-dependent synthetase/ligase [K01897; EC 6.2.1.3]
B19861_16440: AMP-dependent synthetase/ligase [K01897; EC 6.2.1.3]
B19861_15820: Crp/Fnr family transcriptional regulator [K10914]
B19861_04030: hypothetical protein [K11752; EC 3.5.4.26, 1.1.1.193]
B19861_04800: DMT family transporter [K09936]
B19861_12830: ABC transporter substrate-binding protein [K15580]
B19861_14790: ABC transporter substrate-binding protein [K15580]
B19861_12820: ABC transporter permease [K15581]
B19861_12810: ABC transporter permease [K15582]
B19861_12800: ABC transporter ATP-binding protein [K10823, K15583]
B19861_04650: ABC transporter substrate-binding protein [K02035]
B19861_13160: ABC transporter substrate-binding protein [K02035]
B19861_16780: ABC transporter substrate-binding protein [K02035]
B19861_04660: ABC transporter permease [K02033]
B19861_13150: ABC transporter permease [K02033]
B19861_04670: ABC transporter permease subunit [K02034]
B19861_13140: ABC transporter permease [K02034]
B19861_04680: ABC transporter ATP-binding protein [K02031]
B19861_13130: ABC transporter ATP-binding protein [K02031, K02032]
B19861_04690: dipeptide/oligopeptide/nickel ABC transporter ATP-binding protein [K02032]
yidC (B19861_18820): membrane protein insertase YidC [K03217]
secE (B19861_02440): preprotein translocase subunit SecE [K03073]
secG (B19861_09180): preprotein translocase subunit SecG [K03075]
secY (B19861_03370): preprotein translocase subunit SecY [K03076]
B19861_08870: preprotein translocase subunit YajC [K03210]
secA (B19861_12410): preprotein translocase subunit SecA [K03070; EC 7.4.2.8]
ftsY (B19861_01050): signal recognition particle-docking protein FtsY [K03110]
ffh (B19861_02040): signal recognition particle protein [K03106; EC 3.6.5.4]

[Compounds on the reference map, across all species]
Oxygen; Orthophosphate; Sulfate; Succinate semialdehyde; 4-Aminobutanoate; L-Noradrenaline; L-Adrenaline; L-Fucose; N-Butyryl-L-homoserine lactone; N-(3-Oxooctanoyl)homoserine lactone; N-Heptanoylhomoserine lactone; N-(3-Hydroxy-7-cis-tetradecenoyl)homoserine lactone; 2-Heptyl-3-hydroxy-quinolone; AI-2; 3',5'-Cyclic diGMP; CAI-1; N-Acyl-L-homoserine lactone; cis-11-Methyl-2-dodecenoic acid; 2-Heptyl-4(1H)-quinolone; N-(4-Coumaroyl)-L-homoserine lactone; (4S)-4-Hydroxy-5-phosphooxypentane-2,3-dione; N-(3-Hydroxybutanoyl)-L-homoserine lactone; N-Hexanoyl-L-homoserine lactone; N-(3-Oxohexanoyl)-L-homoserine lactone; N-Octanoyl-L-homoserine lactone; N-3-Hydroxyoctanoyl-L-homoserine lactone; N-3-Oxo-dodecanoyl-L-homoserine lactone; cis-2-Dodecenoic acid; AIP-1; CSP; CSP; Blp; SHP2; SHP3; cCF10; iCF10; cAD1; iAD1; ComX pheromone; PhrA pentapeptide; PhrC pentapeptide; PhrE pentapeptide; PhrF pentapeptide; PhrG pentapeptide; PhrH pentapeptide; PhrK pentapeptide; NprX peptide; PapR peptide; AIP-2; AIP-3; AIP-4; AgrD peptide; AgrD1 peptide; GBAP; R-THMF
